iJL208 with inactive CHTNDAe (jclachance/iJL208), a genome-scale metabolic model of an organism or community that the file does not name: subsystems with one or two reactions

Biomass and maintenance functions
1. ATP maintenance requirement, EC 3.6.1.15, 3.6.1.3, 3.6.1.5
   ATP + H2O → ADP + H+ + Phosphate  (cytosol)

Energy Metabolism
1. ATP synthase (four protons for one ATP), EC 3.6.3.14
   ADP [cytosol] + 4 H+ [extracellular space] + Phosphate [cytosol] ⇌ ATP [cytosol] + H2O [cytosol] + 3 H+ [cytosol]
   Genes: atpA and atpG and Mfl115 and Mfl116 and atpF and atpE and atpB and atpH

Sulfur Metabolism
1. Cysteine desulfurase
   L-Cysteine ⇌ L-Alanine + Sulfur  (cytosol)
   Genes: Mfl248